One subsystem of AGORA2 Escherichia coli 55989, a genome-scale metabolic model of Escherichia coli 55989, version 2.01: 6 reactions and 8 genes.

- L-Carnitinyl-CoA ⇌ crotonobetainyl-CoA + H2O in the cytosol. Carnityl-CoA dehydratse (EC 4.2.1.149), encoded by EC55989_RS00190 or WP_000004397.1.
- 2,3-Dihydroxybenzoate + ATP + H+ → (2,3-Dihydroxybenzoyl)adenylate + Diphosphate in the cytosol. 2,3-dihydroxybenzoate adenylate synthase (EC 2.7.7.58), encoded by EC55989_RS02980.
- L-Arginyl-Protein + H2O + H+ ⇌ Ammonium + Protein L-citrulline in the cytosol. Protein arginine iminohydrolase, encoded by EC55989_RS02635.
- NADP+ + Protein dithiol ⇌ H+ + NADPH + Protein disulfide in the cytosol. NADPH protein-disulfide oxidoreductase, encoded by EC55989_RS23950.
- ATP + Dephospho-CoA + H+ ⇌ Adenine + 2-(5-triphosphoribosyl)-3-dephospho-CoA in the cytosol. triphosphoribosyl-dephospho-CoA synthase, encoded by WP_001295473.1 or EC55989_RS14330.
- H2O + Peptide-L-methionine + Oxidized thioredoxin ⇌ Peptide-L-methionine (R)-S-oxide + Reduced thioredoxin in the cytosol. Peptide-methionine thioredoxin-disulfide S-oxidoreductase, encoded by EC55989_RS10050.

Subsystem: Others